bin1 (pavan-kumar-s/community_modelling): cutin biosynthesis
Organism: an organism or community that the file does not name
47 reactions and 3 genes.

1. Butanoate:CoA ligase (AMP-forming) (rxn00873_c0), EC 6.2.1.3
   ATP + CoA + Butyrate -> PPi + H+ + AMP + Butyryl-CoA  (cytosol)
   Genes: NODE_1_484050_485732 or NODE_22_71710_70094

2. FACOAL140(ISO) (rxn05247_c0), EC 6.2.1.3
   ATP + CoA + fa1 -> PPi + AMP + fa1coa  (cytosol)
   Genes: NODE_1_484050_485732

3. FACOAL150(anteiso) (rxn05248_c0), EC 6.2.1.3
   ATP + CoA + fa4 -> PPi + AMP + fa4coa  (cytosol)
   Genes: NODE_1_484050_485732

4. FACOAL150(ISO) (rxn05249_c0), EC 6.2.1.3
   ATP + CoA + fa3 -> PPi + AMP + fa3coa  (cytosol)
   Genes: NODE_1_484050_485732

5. FACOAL160(ISO) (rxn05250_c0), EC 6.2.1.3
   ATP + CoA + fa6 -> PPi + AMP + fa6coa  (cytosol)
   Genes: NODE_1_484050_485732

6. FACOAL170(anteiso) (rxn05251_c0), EC 6.2.1.3
   ATP + CoA + fa12 -> PPi + AMP + fa12coa  (cytosol)
   Genes: NODE_1_484050_485732

7. FACOAL170(ISO) (rxn05252_c0), EC 6.2.1.3
   ATP + CoA + fa11 -> PPi + AMP + fa11coa  (cytosol)
   Genes: NODE_1_484050_485732

8. fatty-acid-CoA ligase (decanoate transport via vectoral Co-A coupling) (rxn08448_c0), EC 6.2.1.3
   ATP [cytosol] + CoA [cytosol] + H+ [extracellular space] + Decanoate [extracellular space] -> PPi [cytosol] + 2 H+ [cytosol] + AMP [cytosol] + Decanoyl-CoA [cytosol]
   Genes: NODE_1_484050_485732

9. decanoyl-CoA hydrolase (rxn08439_c0), EC 3.1.2.2
   H2O + Decanoyl-CoA -> H+ + CoA + Decanoate  (cytosol)
   Genes: NODE_3_259045_258422

10. fatty-acid--CoA ligase (decanoate), peroxisomal (rxn09453_c0), EC 6.2.1.3
   ATP + CoA + Decanoate -> PPi + H+ + AMP + Decanoyl-CoA  (cytosol)
   Genes: NODE_1_484050_485732

11. fatty-acid-CoA ligase (dodecanoate transport via vectoral Co-A coupling) (rxn08449_c0), EC 6.2.1.3
   ATP [cytosol] + CoA [cytosol] + H+ [extracellular space] + ddca [extracellular space] -> PPi [cytosol] + 2 H+ [cytosol] + AMP [cytosol] + Lauroyl-CoA [cytosol]
   Genes: NODE_1_484050_485732

12. lauroyl-CoA hydrolase (rxn08440_c0), EC 3.1.2.2
   H2O + Lauroyl-CoA -> H+ + CoA + ddca  (cytosol)
   Genes: NODE_3_259045_258422

13. acyl-coenzyme A ligase (rxn09452_c0), EC 6.2.1.3
   ATP + CoA + ddca -> PPi + H+ + AMP + Lauroyl-CoA  (cytosol)
   Genes: NODE_1_484050_485732

14. fatty-acid-CoA ligase (tetradecanoate transport via vectoral Co-A coupling) (rxn08450_c0), EC 6.2.1.3
   ATP [cytosol] + CoA [cytosol] + H+ [extracellular space] + Myristic acid [extracellular space] -> PPi [cytosol] + 2 H+ [cytosol] + AMP [cytosol] + Myristoyl-CoA [cytosol]
   Genes: NODE_1_484050_485732

15. myristoyl-CoA hydrolase (rxn08441_c0), EC 3.1.2.2
   H2O + Myristoyl-CoA -> H+ + CoA + Myristic acid  (cytosol)
   Genes: NODE_3_259045_258422

16. acyl-coenzyme A ligase (rxn05736_c0), EC 6.2.1.3
   ATP + CoA + Myristic acid -> PPi + H+ + AMP + Myristoyl-CoA  (cytosol)
   Genes: NODE_1_484050_485732

17. fatty-acid-CoA ligase (tetradecenoate transport via vectoral Co-A coupling) (rxn08451_c0), EC 6.2.1.3
   ATP [cytosol] + CoA [cytosol] + H+ [extracellular space] + tetradecenoate [extracellular space] -> PPi [cytosol] + H+ [cytosol] + AMP [cytosol] + Tetradecenoyl-CoA [cytosol]
   Genes: NODE_1_484050_485732

18. fatty-acid-CoA ligase (hexadecanoate transport via vectoral Co-A coupling) (rxn08452_c0), EC 6.2.1.3
   ATP [cytosol] + CoA [cytosol] + H+ [extracellular space] + Palmitate [extracellular space] -> PPi [cytosol] + 2 H+ [cytosol] + AMP [cytosol] + Palmitoyl-CoA [cytosol]
   Genes: NODE_1_484050_485732

19. Palmitoyl-CoA hydrolase (rxn00943_c0), EC 3.1.2.2
   H2O + Palmitoyl-CoA -> H+ + CoA + Palmitate  (cytosol)
   Genes: NODE_3_259045_258422

20. Palmitate:CoA ligase (AMP-forming) (rxn00947_c0), EC 6.2.1.3
   ATP + CoA + Palmitate -> PPi + H+ + AMP + Palmitoyl-CoA  (cytosol)
   Genes: NODE_1_484050_485732

21. fatty-acid-CoA ligase (hexadecenoate transport via vectoral Co-A coupling) (rxn08453_c0), EC 6.2.1.3
   ATP [cytosol] + CoA [cytosol] + H+ [extracellular space] + hexadecenoate [extracellular space] -> PPi [cytosol] + H+ [cytosol] + AMP [cytosol] + Hexadecenoyl-CoA [cytosol]
   Genes: NODE_1_484050_485732

22. fatty-acid-CoA ligase (octadecanoate transport via vectoral Co-A coupling) (rxn08454_c0), EC 6.2.1.3
   ATP [cytosol] + CoA [cytosol] + H+ [extracellular space] + ocdca [extracellular space] -> PPi [cytosol] + 2 H+ [cytosol] + AMP [cytosol] + strcoa [cytosol]
   Genes: NODE_1_484050_485732

23. Stearoyl-CoA hydrolase (rxn08444_c0), EC 3.1.2.2
   H2O + strcoa -> H+ + CoA + ocdca  (cytosol)
   Genes: NODE_3_259045_258422

24. acyl-coenzyme A ligase (rxn09449_c0), EC 6.2.1.3
   ATP + CoA + ocdca -> PPi + H+ + AMP + strcoa  (cytosol)
   Genes: NODE_1_484050_485732

25. fatty-acid-CoA ligase (octadecenoate transport via vectoral Co-A coupling) (rxn08455_c0), EC 6.2.1.3
   ATP [cytosol] + CoA [cytosol] + H+ [extracellular space] + octadecenoate [extracellular space] -> PPi [cytosol] + H+ [cytosol] + AMP [cytosol] + Octadecenoyl-CoA [cytosol]
   Genes: NODE_1_484050_485732

26. fatty-acid-CoA ligase (hexanoate transport via vectoral Co-A coupling) (rxn08456_c0), EC 6.2.1.3
   ATP [cytosol] + CoA [cytosol] + H+ [extracellular space] + Hexanoate [extracellular space] -> PPi [cytosol] + 2 H+ [cytosol] + AMP [cytosol] + Hexanoyl-CoA [cytosol]
   Genes: NODE_1_484050_485732

27. fatty-acid-CoA ligase (octanoate transport via vectoral Co-A coupling) (rxn08457_c0), EC 6.2.1.3
   ATP [cytosol] + CoA [cytosol] + H+ [extracellular space] + octanoate [extracellular space] -> PPi [cytosol] + 2 H+ [cytosol] + AMP [cytosol] + Octanoyl-CoA [cytosol]
   Genes: NODE_1_484050_485732

28. octanoyl-CoA ligase (rxn09444_c0), EC 6.2.1.3
   ATP + CoA + octanoate -> PPi + H+ + AMP + Octanoyl-CoA  (cytosol)
   Genes: NODE_1_484050_485732

29. fatty-acid--CoA ligase (octadecynoate) (rxn09447_c0), EC 6.2.1.3
   ATP + CoA + octadecynoate -> PPi + AMP + Octadecynoyl-CoA  (cytosol)
   Genes: NODE_1_484050_485732

30. fatty-acid--CoA ligase (Iso-C16:1) (rxn10019_c0), EC 6.2.1.3
   ATP + CoA + Fatty acid (Iso-C16:1) <-> PPi + H+ + AMP + Iso-C16:1 CoA  (cytosol)
   Genes: NODE_1_484050_485732

31. fatty-acid--CoA ligase (anteiso-C17:1) (rxn10020_c0), EC 6.2.1.3
   ATP + CoA + Fatty acid (Anteiso-C17:1) <-> PPi + H+ + AMP + Anteiso-C17:1 CoA  (cytosol)
   Genes: NODE_1_484050_485732

32. fatty-acid--CoA ligase (Iso-C17:1) (rxn10021_c0), EC 6.2.1.3
   ATP + CoA + Fatty acid (Iso-C17:1) <-> PPi + H+ + AMP + Iso-C17:1 CoA  (cytosol)
   Genes: NODE_1_484050_485732

33. fatty-acid--CoA ligase (Iso-C14:0) (rxn10404_c0), EC 6.2.1.3
   ATP + CoA + fa1 -> PPi + AMP + Iso-C14:0 CoA  (cytosol)
   Genes: NODE_1_484050_485732

34. fatty-acid--CoA ligase (anteiso-C15:0) (rxn10405_c0), EC 6.2.1.3
   ATP + CoA + fa4 -> PPi + AMP + Anteiso-C15:0 CoA  (cytosol)
   Genes: NODE_1_484050_485732

35. fatty-acid--CoA ligase (Iso-C15:0) (rxn10406_c0), EC 6.2.1.3
   ATP + CoA + fa3 -> PPi + AMP + Iso-C15:0 CoA  (cytosol)
   Genes: NODE_1_484050_485732

36. fatty-acid--CoA ligase (Iso-C16:0) (rxn10407_c0), EC 6.2.1.3
   ATP + CoA + fa6 -> PPi + AMP + Iso-C16:0 CoA  (cytosol)
   Genes: NODE_1_484050_485732

37. fatty-acid--CoA ligase (Iso-C17:0) (rxn10409_c0), EC 6.2.1.3
   ATP + CoA + fa11 -> PPi + AMP + Iso-C17:0 CoA  (cytosol)
   Genes: NODE_1_484050_485732

38. Icosanoyl-CoA hydrolase (rxn11710_c0), EC 3.1.2.2
   H2O + Icosanoyl-CoA -> 2 H+ + CoA + Arachidic acid  (cytosol)
   Genes: NODE_3_259045_258422

39. Oleoyl-CoA hydrolase (rxn11711_c0), EC 3.1.2.2
   H2O + Oleoyl-CoA -> H+ + CoA + Oleate  (cytosol)
   Genes: NODE_3_259045_258422

40. acyl coa transferase (c18:1(c9)) (rxn12282_c0), EC 6.2.1.3
   ATP + CoA + Oleate -> PPi + H+ + AMP + cis-octadec-9-enoyl-coa  (cytosol)
   Genes: NODE_1_484050_485732

41. Linoleoyl-CoA hydrolase (rxn11712_c0), EC 3.1.2.2
   H2O + Linoleoyl-CoA -> 2 H+ + CoA + Linoleate  (cytosol)
   Genes: NODE_3_259045_258422

42. rxn11713 (rxn11713_c0), EC 3.1.2.2
   H2O + alpha-Linolenoyl-CoA -> 2 H+ + CoA + Linolenate  (cytosol)
   Genes: NODE_3_259045_258422

43. rxn11714 (rxn11714_c0), EC 3.1.2.2
   H2O + (5Z,8Z,11Z,14Z,17Z)-Icosapentaenoyl-CoA -> 2 H+ + CoA + Eicosapentaenoic acid  (cytosol)
   Genes: NODE_3_259045_258422

44. rxn11715 (rxn11715_c0), EC 3.1.2.2
   H2O + (4Z,7Z,10Z,13Z,16Z,19Z)-Docosahexaenoyl-CoA -> 2 H+ + CoA + Docosahexaenoic acid  (cytosol)
   Genes: NODE_3_259045_258422

45. rxn11716 (rxn11716_c0), EC 3.1.2.2
   H2O + gamma-Linolenoyl-CoA -> 2 H+ + CoA + Gamolenic acid  (cytosol)
   Genes: NODE_3_259045_258422

46. rxn11717 (rxn11717_c0), EC 3.1.2.2
   H2O + 8,11,14-Icosatrienoyl-CoA -> 2 H+ + CoA + 8,11,14-Icosatrienoate  (cytosol)
   Genes: NODE_3_259045_258422

47. rxn11718 (rxn11718_c0), EC 3.1.2.2
   H2O + Arachidonyl-CoA -> 2 H+ + CoA + Arachidonate  (cytosol)
   Genes: NODE_3_259045_258422